Nicotinate and nicotinamide metabolism in an organism or community that the file does not name
Subsystem of TBepi3475_SEED_model (joshamilton/Hamilton_acI_2017), a genome-scale metabolic model of an organism or community that the file does not name. It holds 9 reactions and 9 genes.
The model file names no subsystems; reactions are grouped by the subsystem or pathway that their identifiers have in BiGG, VMH, KEGG or MetaCyc, so a group may be only a fragment of its pathway.

1. Deamino-NAD+:ammonia ligase (AMP-forming), EC 6.3.1.5
   ATP + NH3 + Deamido-NAD => AMP + NAD + PPi  (cytosol_0)
   Genes: TBepi3475_CDS_1346

2. L-aspartate oxidase, EC 1.4.3.16
   L-Aspartate + O2 => H+ + Iminoaspartate + H2O2  (cytosol_0)
   Genes: TBepi3475_CDS_1599

3. quinolinate synthase, EC 2.5.1.72
   Iminoaspartate + Glycerone-phosphate => Quinolinate + H+ + 2 H2O + Phosphate  (cytosol_0)
   Genes: TBepi3475_CDS_1487

4. Nicotinate-nucleotide:pyrophosphate phosphoribosyltransferase, EC 2.4.2.19
   Quinolinate + 2 H+ + PRPP => CO2 + Nicotinate ribonucleotide + PPi  (cytosol_0)
   Genes: TBepi3475_CDS_1173

5. Nicotinate D-ribonucleoside:orthophosphate ribosyltransferase, EC 2.4.2.1
   Nicotinate D-ribonucleoside + Phosphate <=> Ribose 1-phosphate + Niacin  (cytosol_0)
   Genes: TBepi3475_CDS_1179

6. N-Ribosylnicotinamide:orthophosphate ribosyltransferase, EC 2.4.2.1
   Phosphate + N-Ribosylnicotinamide <=> Ribose 1-phosphate + Nicotinamide  (cytosol_0)
   Genes: TBepi3475_CDS_1179

7. NADPH:NAD+ oxidoreductase (B-specific), EC 1.6.1.2
   NAD + NADPH <=> NADP + NADH  (cytosol_0)
   Genes: (TBepi3475_CDS_1522 or TBepi3475_CDS_1521) or TBepi3475_CDS_1523

8. ATP:NAD+ 2'-phosphotransferase, EC 2.7.1.23
   ATP + NAD <=> NADP + ADP  (cytosol_0)
   Genes: TBepi3475_CDS_1880

9. Deamido-NAD+:L-glutamine amido-ligase (AMP-forming), EC 6.3.5.1
   ATP + H2O + Deamido-NAD + L-Glutamine => AMP + NAD + PPi + L-Glutamate  (cytosol_0)
   Genes: TBepi3475_CDS_1346